Path2Models BMID000000142844: Ether lipid metabolism
Organism: Escherichia coli Xuzhou21
4 reactions and 1 gene.
The model assigns no subsystems; reactions are grouped by the KEGG pathway of their KEGG reaction, so a group may be only a fragment of its pathway. Arrows are two-way because the pipeline did not curate directions.

reaction | equation | compartment | EC | gene rule | PMID
MNXR47457_i: Plasmanylcholine 2-acylhydrolase | 1-alkyl-sn-glycero-3-phosphocholine + fatty acid anion <-> 2-acyl-1-alkyl-sn-glycero-3-phosphocholine + H2O | intracellular | 3.1.1.4 | CDCO157_4489 | -
MNXR7814_i: Acyl-CoA:1-alkyl-sn-glycero-3-phosphocholine O-acyltransferase | 1-alkyl-sn-glycero-3-phosphocholine + acyl-CoA <-> CoA + 2-acyl-1-alkyl-sn-glycero-3-phosphocholine | intracellular | 2.3.1.23, 2.3.1.63 | CDCO157_4489 | -
MNXR36416_i: Plasmenylethanolamine 2-acylhydrolase | 1-(alk-1-enyl)-sn-glycero-3-phosphoethanolamine + fatty acid anion <-> 1-(alk-1-enyl)-2-acyl-sn-glycero-3-phosphoethanolamine + H2O | intracellular | 3.1.1.4 | CDCO157_4489 | -
MNXR26371_i: Acyl-CoA:1-alkenylglycerophosphoethanolamine O-acyltransferase | CoA + 1-(alk-1-enyl)-2-acyl-sn-glycero-3-phosphoethanolamine <-> acyl-CoA + 1-(alk-1-enyl)-sn-glycero-3-phosphoethanolamine | intracellular | 2.3.1.121 | CDCO157_4489 | -